One subsystem of Path2Models BMID000000141535, a genome-scale metabolic model of Sulfolobus islandicus (strain M.14.25 / Kamchatka #1): 6 reactions and 6 genes.
The model assigns no subsystems; reactions are grouped by the KEGG pathway of their KEGG reaction, so a group may be only a fragment of its pathway. Arrows are two-way because the pipeline did not curate directions.

1. CDP-diacylglycerol:sn-glycerol-3-phosphate 3-phosphatidyltransferase, EC 2.7.8.5
   H(+) + CMP + 3-(3-sn-phosphatidyl)-sn-glycerol 1-phosphate <-> a CDP-diacylglycerol + sn-glycerol 3-phosphate(2-)  (intracellular)
   Genes: pgsA [M1425_1572]
   KEGG R01801

2. sn-Glycerol-3-phosphate:(acceptor) 2-oxidoreductase, EC 1.1.5.3, 1.1.99.5
   H(+) + sn-glycerol 3-phosphate(2-) + FAD <-> H(+) + FADH2 + glycerone phosphate  (intracellular)
   Genes: M1425_RS01555 [M1425_0314] or M1425_RS13350 [M1425_2669]
   KEGG R00848

3. sn-Glycerol-1-phosphate:NADP 2-oxidoreductase, EC 1.1.1.261
   H(+) + NADPH + glycerone phosphate <-> sn-glycerol 1-phosphate(2-) + NADP(+)  (intracellular)
   Genes: MetaCyc_GI7C_1421_MONOMER
   KEGG R05680

4. Geranylgeranyl diphosphate:sn-glyceryl phosphate geranylgeranyltransferase, EC 2.5.1.41
   diphosphate(3-) + sn-3-O-(geranylgeranyl)glycerol 1-phosphate(2-) <-> sn-glycerol 1-phosphate(2-) + Geranylgeranyl diphosphate  (intracellular)
   Genes: MetaCyc_GI7C_2077_MONOMER
   KEGG R04158

5. Geranylgeranyl diphosphate:sn-3-O-(geranylgeranyl)glycerol 1-phosphate geranylgeranyltransferase, EC 2.5.1.42
   Geranylgeranyl diphosphate + sn-3-O-(geranylgeranyl)glycerol 1-phosphate(2-) <-> diphosphate(3-) + 2,3-bis-O-(geranylgeranyl)glycerol 1-phosphate(2-)  (intracellular)
   Genes: MetaCyc_GI7C_1596_MONOMER
   KEGG R04520

6. CTP:2,3-bis-O-(geranylgeranyl)-sn-glycerol-1-phosphate cytidylyltransferase, EC 2.7.7.67
   H(+) + diphosphate(3-) + CDP-2,3-bis-O-(geranylgeranyl)-sn-glycerol <-> H(+) + 2,3-bis-O-(geranylgeranyl)glycerol 1-phosphate(2-) + CTP(3-)  (intracellular)
   KEGG R08966

Subsystem: Glycerophospholipid metabolism